One subsystem of CP022560 (sDiegoMart/coralme), a genome-scale metabolic model of an organism or community that the file does not name: 3 reactions and 4 genes.
The model file names no subsystems; reactions are grouped by the subsystem or pathway that their identifiers have in BiGG, VMH, KEGG or MetaCyc, so a group may be only a fragment of its pathway.

- FAD + Glycerol 3-phosphate -> FADH2 + Dihydroxyacetone phosphate in the cytosol. Glycerol-3-phosphate dehydrogenase (FAD) (EC 1.1.5.3, 1.1.99.5), encoded by G_PA14_17930.
- NAD+ + Myo-Inositol -> H+ + NADH + 2-Inosose in the cytosol. Inositol 2-dehydrogenase (EC 1.1.1.18), encoded by G_PA14_02930.
- Succinyl-CoA + Acetoacetate -> Succinate + Acetoacetyl-CoA in the cytosol. 3-oxoacid CoA-transferase (Succinyl-CoA: acetoacetate) (EC 2.8.3.5), encoded by G_PA14_38660 and G_PA14_38640.

Genes: G_PA14_17930, G_PA14_02930, G_PA14_38660, G_PA14_38640

Subsystem: Central Metabolism